# Amino sugar and nucleotide sugar metabolism - Escherichia coli O78:H11:K80 H10407 (ETEC)
KEGG pathway elh00520
Organism: Escherichia coli O78:H11:K80 H10407 (ETEC) (Prokaryotes > Bacteria > Enterobacteria > Escherichia)
Derived from the reference map by orthology, which does not show that the pathway is active here.
Class: Metabolism > Glycan biosynthesis and metabolism

[UDP-MurNAc biosynthesis, Fru-6P => UDP-MurNAc (module M00995, complete in this genome)]
1) D-Fructose 6-phosphate => D-Glucosamine 6-phosphate. L-Glutamine + D-Fructose 6-phosphate <=> L-Glutamate + D-Glucosamine 6-phosphate (R00768, EC 2.6.1.16). Catalysed by glutamine---fructose-6-phosphate transaminase (isomerizing): ETEC_4020.
2) D-Glucosamine 6-phosphate <=> alpha-D-Glucosamine 1-phosphate. alpha-D-Glucosamine 1-phosphate <=> D-Glucosamine 6-phosphate (R02060, EC 5.4.2.10). Catalysed by phosphoglucosamine mutase: ETEC_3441.
3) alpha-D-Glucosamine 1-phosphate => N-Acetyl-alpha-D-glucosamine 1-phosphate. Acetyl-CoA + alpha-D-Glucosamine 1-phosphate <=> CoA + N-Acetyl-alpha-D-glucosamine 1-phosphate (R05332, EC 2.3.1.157). Catalysed by bifunctional UDP-N-acetylglucosamine pyrophosphorylase / glucosamine-1-phosphate N-acetyltransferase: ETEC_4021.
4) N-Acetyl-alpha-D-glucosamine 1-phosphate => UDP-N-acetyl-alpha-D-glucosamine. UTP + N-Acetyl-alpha-D-glucosamine 1-phosphate <=> Diphosphate + UDP-N-acetyl-alpha-D-glucosamine (R00416, EC 2.7.7.23). Catalysed by bifunctional UDP-N-acetylglucosamine pyrophosphorylase / glucosamine-1-phosphate N-acetyltransferase: ETEC_4021.
5) UDP-N-acetyl-alpha-D-glucosamine => UDP-N-acetyl-3-(1-carboxyvinyl)-D-glucosamine. Phosphoenolpyruvate + UDP-N-acetyl-alpha-D-glucosamine <=> UDP-N-acetyl-3-(1-carboxyvinyl)-D-glucosamine + Orthophosphate (R00660, EC 2.5.1.7). Catalysed by UDP-N-acetylglucosamine 1-carboxyvinyltransferase: ETEC_3454.
6) UDP-N-acetyl-3-(1-carboxyvinyl)-D-glucosamine => UDP-N-acetylmuramate. UDP-N-acetylmuramate + NAD+ <=> UDP-N-acetyl-3-(1-carboxyvinyl)-D-glucosamine + NADH + H+ (R03191, EC 1.3.1.98). Catalysed by UDP-N-acetylmuramate dehydrogenase: ETEC_4236. Alternatively: UDP-N-acetylmuramate + NADP+ <=> UDP-N-acetyl-3-(1-carboxyvinyl)-D-glucosamine + NADPH + H+ (R03192, EC 1.3.1.98). Catalysed by UDP-N-acetylmuramate dehydrogenase: ETEC_4236.

[UDP-Glc biosynthesis, Glc => UDP-Glc (module M00549, complete in this genome)]
1) alpha-D-Glucose => alpha-D-Glucose 6-phosphate. ATP + alpha-D-Glucose <=> ADP + alpha-D-Glucose 6-phosphate (R01786, EC 2.7.1.2). Catalysed by glucokinase: ETEC_2507.
2) alpha-D-Glucose 6-phosphate <=> D-Glucose 1-phosphate. D-Glucose 1-phosphate <=> alpha-D-Glucose 6-phosphate (R00959, EC 5.4.2.2). Catalysed by phosphoglucomutase: ETEC_0705.
3) D-Glucose 1-phosphate <=> UDP-glucose. UTP + D-Glucose 1-phosphate <=> Diphosphate + UDP-glucose (R00289, EC 2.7.7.9). Catalysed by UTP--glucose-1-phosphate uridylyltransferase: ETEC_1340, ETEC_2185.

[GDP-Man biosynthesis, Fru-6P => GDP-Man (module M01000, complete in this genome)]
1) D-Fructose 6-phosphate <=> D-Mannose 6-phosphate. D-Mannose 6-phosphate <=> D-Fructose 6-phosphate (R00772, EC 5.3.1.8). Catalysed by mannose-6-phosphate isomerase: ETEC_1647.
2) D-Mannose 6-phosphate <=> D-Mannose 1-phosphate (R01818, EC 5.4.2.8). Catalysed by phosphomannomutase: ETEC_2181, ETEC_2191.
3) D-Mannose 1-phosphate <=> GDP-mannose. GTP + D-Mannose 1-phosphate <=> Diphosphate + GDP-mannose (R00885, EC 2.7.7.13). Catalysed by mannose-1-phosphate guanylyltransferase: ETEC_2182, ETEC_2192.

[UDP-Gal biosynthesis, Gal => UDP-Gal (module M00554, complete in this genome)]
1) alpha-D-Galactose => alpha-D-Galactose 1-phosphate. ATP + alpha-D-Galactose <=> ADP + alpha-D-Galactose 1-phosphate (R01092, EC 2.7.1.6). Catalysed by galactokinase: ETEC_0761.
2) alpha-D-Galactose 1-phosphate <=> UDP-alpha-D-galactose. UDP-glucose + alpha-D-Galactose 1-phosphate <=> D-Glucose 1-phosphate + UDP-alpha-D-galactose (R00955, EC 2.7.7.12). Catalysed by UDPglucose--hexose-1-phosphate uridylyltransferase: ETEC_0762.

[Further reactions]
  1,6-Anhydro-N-acetyl-beta-muramate => N-Acetylmuramic acid 6-phosphate. ATP + 1,6-Anhydro-N-acetyl-beta-muramate + H2O <=> ADP + N-Acetylmuramic acid 6-phosphate (R12755, EC 2.7.1.170). Catalysed by anhydro-N-acetylmuramic acid kinase: ETEC_1675.
  UDP-glucose => UDP-glucuronate. UDP-glucose + H2O + 2 NAD+ <=> UDP-glucuronate + 2 NADH + 2 H+ (R00286, EC 1.1.1.22). Catalysed by UDPglucose 6-dehydrogenase: ETEC_2172.
  N-Acetyl-D-glucosamine => N-Acetyl-D-glucosamine 6-phosphate. ATP + N-Acetyl-D-glucosamine <=> ADP + N-Acetyl-D-glucosamine 6-phosphate (R01201, EC 2.7.1.59). Catalysed by N-acetylglucosamine kinase: ETEC_1184.
  UDP-glucose <=> UDP-alpha-D-galactose (R00291, EC 5.1.3.2). Catalysed by UDP-glucose 4-epimerase: ETEC_0763.
  D-Glucosamine 6-phosphate => D-Fructose 6-phosphate. D-Glucosamine 6-phosphate + H2O <=> D-Fructose 6-phosphate + Ammonia (R00765, EC 3.5.99.6). Catalysed by glucosamine-6-phosphate deaminase: ETEC_0695.
  UDP-N-acetyl-alpha-D-glucosamine <=> UDP-N-acetyl-D-mannosamine (R00420, EC 5.1.3.14). Catalysed by UDP-N-acetylglucosamine 2-epimerase (non-hydrolysing): ETEC_4068.
  Chitin => N-Acetyl-D-glucosamine. Chitin + H2O <=> N-Acetyl-D-glucosamine + Chitin (R01206, EC 3.2.1.14). Catalysed by bifunctional chitinase/lysozyme: ETEC_3590.
  N-Acetyl-D-mannosamine => N-Acetyl-D-mannosamine 6-phosphate. ATP + N-Acetyl-D-mannosamine <=> ADP + N-Acetyl-D-mannosamine 6-phosphate (R02705, EC 2.7.1.60). Catalysed by N-acylmannosamine kinase: ETEC_3483.
  N-Acetyl-D-mannosamine 6-phosphate <=> N-Acetyl-D-glucosamine 6-phosphate. N-Acetyl-D-glucosamine 6-phosphate <=> N-Acetyl-D-mannosamine 6-phosphate (R02087, EC 5.1.3.9). Catalysed by N-acylglucosamine-6-phosphate 2-epimerase: ETEC_3484.
  N-Acetyl-D-glucosamine 6-phosphate => D-Glucosamine 6-phosphate. N-Acetyl-D-glucosamine 6-phosphate + H2O <=> D-Glucosamine 6-phosphate + Acetate (R02059, EC 3.5.1.25). Catalysed by N-acetylglucosamine-6-phosphate deacetylase: ETEC_0694.
  N-Acetyl-D-glucosamine => N-Acetyl-D-glucosamine 6-phosphate. Protein N(pi)-phospho-L-histidine + N-Acetyl-D-glucosamine <=> Protein histidine + N-Acetyl-D-glucosamine 6-phosphate (R05199, EC 2.7.1.193). Catalysed by sugar PTS system EIIA component: ETEC_2530; N-acetylglucosamine PTS system EIICBA or EIICB component: ETEC_0696.
  Chitin => Chitobiose. Chitin + H2O <=> Chitobiose + Chitin (R02334, EC 3.2.1.14). Catalysed by bifunctional chitinase/lysozyme: ETEC_3590.
  Chitobiose => N-Acetyl-D-glucosamine. Chitobiose + H2O <=> 2 N-Acetyl-D-glucosamine (R00022, EC 3.2.1.52). Catalysed by beta-N-acetylhexosaminidase: ETEC_1172.
  N-Acetylmuramic acid 6-phosphate <=> N-Acetyl-D-glucosamine 6-phosphate. (R)-Lactate + N-Acetyl-D-glucosamine 6-phosphate <=> N-Acetylmuramic acid 6-phosphate + H2O (R08555, EC 4.2.1.126). Catalysed by N-acetylmuramic acid 6-phosphate etherase: ETEC_2541.
  N-Acetylmuramate => N-Acetylmuramic acid 6-phosphate. N-Acetylmuramate + Protein N(pi)-phospho-L-histidine <=> N-Acetylmuramic acid 6-phosphate + Protein histidine (R08559, EC 2.7.1.192). Catalysed by sugar PTS system EIIA component: ETEC_2530; N-acetylmuramic acid PTS system EIICB component: ETEC_2542.
  alpha-D-Glucose 6-phosphate <=> beta-D-Fructose 6-phosphate (R02740, EC 5.3.1.9). Catalysed by glucose-6-phosphate isomerase: ETEC_4280.
  alpha-D-Glucose 6-phosphate <=> D-Fructose 6-phosphate (R13199, EC 5.3.1.9). Catalysed by glucose-6-phosphate isomerase: ETEC_4280.
  D-Glucose 1-phosphate <=> ADP-glucose. ATP + D-Glucose 1-phosphate <=> Diphosphate + ADP-glucose (R00948, EC 2.7.7.27). Catalysed by glucose-1-phosphate adenylyltransferase: ETEC_3679.
  D-Glucose 1-phosphate => dTDP-glucose. dTTP + D-Glucose 1-phosphate <=> Diphosphate + dTDP-glucose (R02328, EC 2.7.7.24). Catalysed by glucose-1-phosphate thymidylyltransferase: ETEC_4071.
  D-Mannose => D-Mannose 6-phosphate. Protein N(pi)-phospho-L-histidine + D-Mannose <=> Protein histidine + D-Mannose 6-phosphate (R02630, EC 2.7.1.191). Catalysed by mannose PTS system EIIAB component: ETEC_1849; mannose PTS system EIIC component: ETEC_1850; mannose PTS system EIID component: ETEC_1851.
  D-Fructose => D-Fructose 6-phosphate. ATP + D-Fructose <=> ADP + D-Fructose 6-phosphate (R00760, EC 2.7.1.4). Catalysed by fructokinase: ETEC_0447.
  D-Glucose => alpha-D-Glucose 6-phosphate. Protein N(pi)-phospho-L-histidine + D-Glucose <=> Protein histidine + alpha-D-Glucose 6-phosphate (R02738, EC 2.7.1.199). Catalysed by sugar PTS system EIIA component: ETEC_2530; glucose PTS system EIICB or EIICBA component: ETEC_1166; maltose/glucose PTS system EIICB component: ETEC_1655.
  N-Acetyl-D-galactosamine => N-Acetyl-D-galactosamine 6-phosphate. N-Acetyl-D-galactosamine + Protein N(pi)-phospho-L-histidine <=> N-Acetyl-D-galactosamine 6-phosphate + Protein histidine (R08366, EC 2.7.1.-). Catalysed by N-acetylgalactosamine PTS system EIIA component: agaF (ETEC_3401A); N-acetylgalactosamine PTS system EIIB component: ETEC_3399; N-acetylgalactosamine PTS system EIIC component: ETEC_3400; N-acetylgalactosamine PTS system EIID component: ETEC_3401.
  N-Acetyl-D-galactosamine 6-phosphate => D-Galactosamine 6-phosphate. N-Acetyl-D-galactosamine 6-phosphate + H2O <=> D-Galactosamine 6-phosphate + Acetate (R05168, EC 3.5.1.-). Catalysed by N-acetylgalactosamine-6-phosphate deacetylase: ETEC_3402.
  D-Galactosamine => D-Galactosamine 6-phosphate. D-Galactosamine + Protein N(pi)-phospho-L-histidine <=> D-Galactosamine 6-phosphate + Protein histidine (R08367, EC 2.7.1.-). Catalysed by N-acetylgalactosamine PTS system EIIA component: agaF; galactosamine PTS system EIIB component: ETEC_3405; galactosamine PTS system EIIC component: ETEC_3406; galactosamine PTS system EIID component: ETEC_3407.

[Modules complete in this genome]
  UDP-Glc biosynthesis, Glc => UDP-Glc (M00549)
  UDP-Gal biosynthesis, Gal => UDP-Gal (M00554)
  UDP-GlcNAc biosynthesis, prokaryotes, Fru-6P => UDP-GlcNAc (M00909)
  UDP-MurNAc biosynthesis, Fru-6P => UDP-MurNAc (M00995)
  GDP-Man biosynthesis, Fru-6P => GDP-Man (M01000)
